One subsystem of 1958780.3 (emmamglass/ProbioticsAndWomensHealth), a genome-scale metabolic model of Clostridium merdae: 65 reactions and 50 genes.
The model file names no subsystems; reactions are grouped by the subsystem or pathway that their identifiers have in BiGG, VMH, KEGG or MetaCyc, so a group may be only a fragment of its pathway.
Gene identifiers with a prefix, such as rbp:B6259_05665, appear to be sequence matches in KEGG and can belong to other species.

- ATP + CMP + H+ <=> ADP + CDP in the cytosol. Cytidylate Kinase (EC 2.7.4.14, 2.7.4.25), encoded by rbp:B6259_05665 or blau:DQQ01_08980 or byl:A4V09_06825.
- CDP + trdrd <=> dCDP + H2O + trdox in the cytosol. 2'-Deoxycytidine diphosphate:oxidized-thioredoxin 2'-oxidoreductase (EC 1.17.4.1), encoded by mkr:MKOR_38700.
- dCMP + ATP + H+ <=> ADP + dCDP in the cytosol. Cytidylate Kinase (EC 2.7.4.14, 2.7.4.25), encoded by rbp:B6259_05665 or blau:DQQ01_08980 or byl:A4V09_06825.
- dCTP + Cytidine <=> CMP + H+ + dCDP in the cytosol. dCTP:cytidine 5'-phosphotransferase (EC 2.7.1.48), encoded by synd:KR52_08840 or abat:CFX1CAM_0174 or capr:EQM14_09570.
- Uridine + dCTP <=> H+ + UMP + dCDP in the cytosol. dCTP:uridine 5'-phosphotransferase (EC 2.7.1.48), encoded by synd:KR52_08840 or abat:CFX1CAM_0174 or capr:EQM14_09570.
- UMP + ATP + H+ <=> ADP + UDP in the cytosol. Ump Kinase (EC 2.7.4.14, 2.7.4.22, 2.7.4.4), encoded by rbp:B6259_05665 or capr:EQM14_08170 or blau:DQQ01_08980 or byl:A4V09_06825.
- H2O + UMP => Phosphate + Uridine in the cytosol. Rxnqt-4150 (EC 3.1.3.5), encoded by bih:BIP78_1623 or ibu:IB211_02953c or mdv:C5Q96_06450.
- Cytidine + H2O + H+ <=> Uridine + NH3 in the cytosol. Cytidine Deaminase (EC 3.5.4.5), encoded by dau:Daud_2046 or capr:EQM14_12455.
- Phosphate + Uridine <=> Uracil + Ribose 1-phosphate in the cytosol. Uridine:Phosphate Alpha-D-Ribosyltransferase (EC 2.4.2.2, 2.4.2.3), encoded by tcx:Tcr_1534 or capr:EQM14_12460.
- Uracil + PRPP => PPi + H+ + UMP in the cytosol. UMP diphosphorylase (EC 2.4.2.9), encoded by capr:EQM14_08500.
- ITP + Uridine <=> H+ + IDP + UMP in the cytosol. ITP:uridine 5'-phosphotransferase (EC 2.7.1.48), encoded by synd:KR52_08840 or abat:CFX1CAM_0174 or capr:EQM14_09570.
- ITP + Cytidine <=> CMP + H+ + IDP in the cytosol. ITP:cytidine 5'-phosphotransferase (EC 2.7.1.48), encoded by synd:KR52_08840 or abat:CFX1CAM_0174 or capr:EQM14_09570.
- Uridine + dUTP <=> H+ + UMP + dUDP in the cytosol. dUTP:uridine 5'-phosphotransferase (EC 2.7.1.48), encoded by synd:KR52_08840 or abat:CFX1CAM_0174 or capr:EQM14_09570.
- dGTP + Uridine <=> H+ + UMP + dGDP in the cytosol. dGTP:uridine 5'-phosphotransferase (EC 2.7.1.48), encoded by synd:KR52_08840 or abat:CFX1CAM_0174 or capr:EQM14_09570.
- GTP + Uridine <=> GDP + H+ + UMP in the cytosol. GTP:uridine 5'-phosphotransferase (EC 2.7.1.48), encoded by synd:KR52_08840 or abat:CFX1CAM_0174 or capr:EQM14_09570.
- UTP + Uridine <=> UDP + H+ + UMP in the cytosol. UTP:uridine 5'-phosphotransferase (EC 2.7.1.48), encoded by synd:KR52_08840 or abat:CFX1CAM_0174 or capr:EQM14_09570.
- Uridine + TTP <=> H+ + UMP + dTDP in the cytosol. dTTP:uridine 5'-phosphotransferase (EC 2.7.1.48), encoded by synd:KR52_08840 or abat:CFX1CAM_0174 or capr:EQM14_09570.
- ATP + Uridine <=> ADP + H+ + UMP in the cytosol. ATP:uridine 5'-phosphotransferase (EC 2.7.1.48), encoded by synd:KR52_08840 or abat:CFX1CAM_0174 or capr:EQM14_09570.
- dATP + Uridine <=> H+ + UMP + dADP in the cytosol. dATP:uridine 5'-phosphotransferase (EC 2.7.1.48), encoded by synd:KR52_08840 or abat:CFX1CAM_0174 or capr:EQM14_09570.
- dATP + Cytidine <=> CMP + H+ + dADP in the cytosol. dATP:cytidine 5'-phosphotransferase (EC 2.7.1.48), encoded by synd:KR52_08840 or abat:CFX1CAM_0174 or capr:EQM14_09570.
- TTP + Cytidine <=> dTDP + CMP + H+ in the cytosol. dTTP:cytidine 5'-phosphotransferase (EC 2.7.1.48), encoded by synd:KR52_08840 or abat:CFX1CAM_0174 or capr:EQM14_09570.
- ATP + H+ + dTMP <=> ADP + dTDP in the cytosol. Thymidylate Kinase (EC 2.7.4.12, 2.7.4.13, 2.7.4.9), encoded by capr:EQM14_07135.
- dGTP + Cytidine <=> CMP + H+ + dGDP in the cytosol. dGTP:cytidine 5'-phosphotransferase (EC 2.7.1.48), encoded by synd:KR52_08840 or abat:CFX1CAM_0174 or capr:EQM14_09570.
- UDP + trdrd <=> dUDP + trdox + H2O in the cytosol. 2'-Deoxyuridine 5'-diphosphate:oxidized-thioredoxin (EC 1.17.4.1), encoded by mkr:MKOR_38700.
- dUTP + Cytidine <=> CMP + H+ + dUDP in the cytosol. dUTP:cytidine 5'-phosphotransferase (EC 2.7.1.48), encoded by synd:KR52_08840 or abat:CFX1CAM_0174 or capr:EQM14_09570.
- ATP + H+ + dUMP <=> ADP + dUDP in the cytosol. ATP:dUMP phosphotransferase (EC 2.7.4.4, 2.7.4.9), encoded by capr:EQM14_07135.
- NADPH + H+ + trdox <=> NADP + trdrd in the cytosol. Thioredoxin Reductase (Nadph) (EC 1.6.4.5, 1.8.1.9), encoded by cpy:Cphy_1503 or git:C6V83_10585 or emt:CPZ25_014275 or tsm:ASU32_13775.
- Phosphate + Deoxyuridine <=> Uracil + deoxyribose-1-phosphate in the cytosol. deoxyuridine:orthophosphate 2-deoxy-D-ribosyltransferase (EC 2.4.2.1, 2.4.2.23, 2.4.2.3), encoded by capr:EQM14_12430 or capr:EQM14_12460 or apv:Apar_0977.
- O2 + Uracil + FMNH2 => (2Z)-3-(carbamoylamino)prop-2-eneperoxoic acid + FMN in the cytosol. Uracil,Fmnh2:Oxygen Oxidoreductase (Uracil Hydroxylating, Ring-Opening) (EC 1.14.99.46), encoded by pam:PANA_3281.
- Uracil + ribose-5-phosphate <=> H2O + Pseudouridine 5'-phosphate in the cytosol. 5-ribosyluracil 5-phosphate synthetase (EC 3.2.-.-, 4.2.1.70), encoded by capr:EQM14_12395.
- Pseudouridine + ATP <=> Pseudouridine 5'-phosphate + ADP + H+ in the cytosol. ATP:pseudouridine 5'-phosphotransferase (EC 2.7.1.83), encoded by capr:EQM14_12400.
- Thymidine + Phosphate <=> Thymine + deoxyribose-1-phosphate in the cytosol. Thymidine:Phosphate Deoxy-Alpha-D-Ribosyltransferase (EC 2.4.2.2, 2.4.2.4), encoded by tcx:Tcr_1534 or capr:EQM14_12460.
- 5-Methylcytosine + H2O + H+ <=> Thymine + NH3 in the cytosol. 5-Methylcytosine aminohydrolase (EC 3.5.4.1), encoded by loki:Lokiarch_40350.
- Cytosine + Ribose 1-phosphate => Phosphate + Cytidine in the cytosol. Cytidine:orthophosphate alpha-D-ribosyltransferase (EC 2.4.2.2), encoded by tcx:Tcr_1534 or capr:EQM14_12460.
- UTP + Cytidine <=> UDP + CMP + H+ in the cytosol. UTP:cytidine 5'-phosphotransferase (EC 2.7.1.48), encoded by synd:KR52_08840 or abat:CFX1CAM_0174 or capr:EQM14_09570.
- ATP + Cytidine <=> ADP + CMP + H+ in the cytosol. ATP:cytidine 5'-phosphotransferase (EC 2.7.1.-, 2.7.1.213, 2.7.1.48), encoded by synd:KR52_08840 or abat:CFX1CAM_0174 or capr:EQM14_09570.
- GTP + Cytidine <=> GDP + CMP + H+ in the cytosol. GTP:cytidine 5'-phosphotransferase (EC 2.7.1.-, 2.7.1.48), encoded by synd:KR52_08840 or abat:CFX1CAM_0174 or capr:EQM14_09570.
- H2O + dCMP => Phosphate + Deoxycytidine in the cytosol. 5'-Nucleotidase (Dcmp) (EC 3.1.3.-, 3.1.3.5), encoded by bih:BIP78_1623 or ibu:IB211_02953c or mdv:C5Q96_06450 or capr:EQM14_15220.
- Deoxycytidine + H2O + H+ <=> Deoxyuridine + NH3 in the cytosol. Deoxycytidine aminohydrolase (EC 3.5.4.14, 3.5.4.5), encoded by dau:Daud_2046 or capr:EQM14_12455.
- H2O + CMP => Phosphate + Cytidine in the cytosol. Cytidine-5'-Monophosphate Phosphohydrolase (EC 3.1.3.5, 3.1.3.91), encoded by bih:BIP78_1623 or ibu:IB211_02953c or mdv:C5Q96_06450.
- Orotidylic acid + PPi + H+ <=> Orotate + PRPP in the cytosol. OPRT (EC 2.4.2.10), encoded by capr:EQM14_08085 or acou:A5CBH24_14940.
- S-Dihydroorotate + NAD <=> NADH + H+ + Orotate in the cytosol. (S)-Dihydroorotate:Nad+ Oxidoreductase (EC 1.3.1.14, 1.3.3.2), encoded by mfz:AOB57_005480 or rbp:B6259_02195.
- H2O + H+ + Cytosine => NH3 + Uracil in the cytosol. Cytosine aminohydrolase (EC 3.5.4.1), encoded by loki:Lokiarch_40350.
- Hydracrylic acid + NADP <=> 3-Oxopropanoate + NADPH + H+ in the cytosol. 3-Hydroxypropionate:Nadp+ Oxidoreductase (EC 1.1.1.-, 1.1.1.298), encoded by camz:CVIC12175_0807.
- H2O + H+ + dCTP <=> NH3 + dUTP in the cytosol. Dctp Deaminase (EC 3.5.4.13), encoded by cbe:Cbei_4595.
- dUTP + H2O => PPi + dUMP + 2 H+ in the cytosol. Dutp Pyrophosphatase (EC 3.6.1.19, 3.6.1.23), encoded by rbp:B6259_00285 or rbp:B6259_05735.
- H2O + dUMP => Phosphate + Deoxyuridine in the cytosol. 5'-Nucleotidase (Dump) (EC 3.1.3.5), encoded by bih:BIP78_1623 or ibu:IB211_02953c or mdv:C5Q96_06450 or capr:EQM14_15220.
- 5-10-Methylenetetrahydrofolate + dUMP + FADH2 <=> FAD + Tetrahydrofolate + dTMP in the cytosol. 5,10-Methylenetetrahydrofolate,Nadph:Dump C-Methyltransferase (EC 2.1.1.148), encoded by ruk:A4V00_12700.
- dTMP + H2O => Phosphate + Thymidine in the cytosol. 5'-nucleotidase (dTMP) (EC 3.1.3.35, 3.1.3.5), encoded by bih:BIP78_1623 or ibu:IB211_02953c or mdv:C5Q96_06450 or capr:EQM14_15220.
- 3-Ureidopropanoate + H2O + 2 H+ => beta-Alanine + CO2 + NH3 in the cytosol. Beta-ureidopropionase (EC 3.5.1.6), encoded by rbn:RBXJA2T_00395.
- 3-Ureidoisobutyrate + H2O + 2 H+ => L-3-Amino-isobutyrate + CO2 + NH3 in the cytosol. 3-Ureidoisobutyrate amidohydrolase (EC 3.5.1.6), encoded by rbn:RBXJA2T_00395.
- H2O + 2 ATP + L-Glutamine + H2CO3 => Carbamoylphosphate + 2 ADP + Phosphate + L-Glutamate + 2 H+ in the cytosol. CARBPSYN-RXN (EC 6.3.5.5), encoded by haxi:HAALTHF_04080n or capr:EQM14_07955 or capr:EQM14_07960.
- L-Aspartate + Carbamoylphosphate => Phosphate + H+ + N-Carbamoyl-L-aspartate in the cytosol. ASPCARBTRANS-RXN (EC 2.1.3.2), encoded by rbp:B6259_03370 or acel:acsn021_27070.
- N-Carbamoyl-L-aspartate + H+ <=> H2O + S-Dihydroorotate in the cytosol. Dihydroorotase (EC 3.5.2.3), encoded by capr:EQM14_14165 or med:MELS_0681.
- 2',3'-Cyclic UMP + H2O <=> 3'-UMP + H+ in the cytosol. 2',3'-Cyclic UMP 3'-nucleotidohydrolase (EC 3.1.4.16), encoded by ctet:BN906_02185.
- H2O + 3'-UMP => Phosphate + Uridine in the cytosol. 3'-nucleotidase (3'-UMP) (EC 3.1.3.6), encoded by ctet:BN906_02185.
- 2',3'-Cyclic CMP + H2O <=> 3'-CMP + H+ in the cytosol. 2',3'-Cyclic CMP 3'-nucleotidohydrolase (EC 3.1.4.16), encoded by ctet:BN906_02185.
- H2O + 3'-CMP => Phosphate + Cytidine in the cytosol. 3'-nucleotidase (3'-cMP) (EC 3.1.3.6), encoded by ctet:BN906_02185.
- H2O + UDP-glucose => 2 H+ + Glucose-1-phosphate + UMP in the cytosol. Udpglucose Pyrophosphohydrolase (EC 3.6.1.45, 3.6.1.8, 3.6.1.9), encoded by mthd:A3224_06475.
- H+ + Orotidylic acid => CO2 + UMP in the cytosol. ODCase (EC 4.1.1.23), encoded by capr:EQM14_14160.
- H2O + ATP + L-Glutamine + UTP => ADP + Phosphate + L-Glutamate + CTP + 2 H+ in the cytosol. CTP synthase (EC 6.3.4.2), encoded by dda:Dd703_3700 or capr:EQM14_08525.
- H2O + CTP + H+ <=> NH3 + UTP in the cytosol. CTP aminohydrolase (EC 3.5.4.13), encoded by cbe:Cbei_4595.
- ATP + NH3 + UTP => ADP + Phosphate + CTP + 2 H+ in the cytosol. Utp:Ammonia Ligase (Adp-Forming) (EC 6.3.4.2), encoded by dda:Dd703_3700 or capr:EQM14_08525.
- CTP + H2O => PPi + CMP + 2 H+ in the cytosol. Ctp Diphosphohydrolase (Diphosphate-Forming) (EC 3.6.1.-, 3.6.1.65, 3.6.1.8), encoded by mthd:A3224_06475.
- H2O + UTP => PPi + 2 H+ + UMP in the cytosol. Uridine triphosphate pyrophosphohydrolase (EC 3.6.1.19, 3.6.1.8), encoded by mthd:A3224_06475.

Genes: rbp:B6259_00285, rbp:B6259_05735, mkr:MKOR_38700, dau:Daud_2046, capr:EQM14_12455, dda:Dd703_3700, capr:EQM14_08525, rbp:B6259_05665, blau:DQQ01_08980, byl:A4V09_06825, capr:EQM14_08170, tcx:Tcr_1534, capr:EQM14_12460, capr:EQM14_08500, bih:BIP78_1623, ibu:IB211_02953c, mdv:C5Q96_06450, capr:EQM14_15220, capr:EQM14_08085, acou:A5CBH24_14940, synd:KR52_08840, abat:CFX1CAM_0174, capr:EQM14_09570, mfz:AOB57_005480, rbp:B6259_02195, loki:Lokiarch_40350, cpy:Cphy_1503, git:C6V83_10585, emt:CPZ25_014275, tsm:ASU32_13775, capr:EQM14_12430, apv:Apar_0977, camz:CVIC12175_0807, cbe:Cbei_4595, rbn:RBXJA2T_00395, ruk:A4V00_12700, haxi:HAALTHF_04080n, capr:EQM14_07955, capr:EQM14_07960, ctet:BN906_02185, capr:EQM14_14165, med:MELS_0681, rbp:B6259_03370, acel:acsn021_27070, capr:EQM14_12400, pam:PANA_3281, mthd:A3224_06475, capr:EQM14_07135, capr:EQM14_12395, capr:EQM14_14160

Subsystem: Pyrimidine metabolism